Lactobacillus paracasei subsp. paracasei Lpp7 (Tjmoutinho/Lactobacillus): Reactions with no subsystem (part 1 of 2)
Organism: Lacticaseibacillus paracasei subsp. paracasei Lpp7
295 reactions and 226 genes.

1. N-Acyl-L-aspartate amidohydrolase, EC 3.5.1.15
   H2O + N-Acyl-L-aspartate <=> L-Aspartate + Carboxylic acid  (cytosol)
   Genes: 1256200_._3_._peg_._257

2. aminopeptidase, EC 3.4.13.18
   H2O + gly-asp-L <=> Glycine + L-Aspartate  (cytosol)
   Genes: 1256200_._3_._peg_._1619 or (1256200_._3_._peg_._2384 or 1256200_._3_._peg_._2385 or 1256200_._3_._peg_._395)

3. Gly-Phe aminopeptidase, EC 3.4.11.2
   H2O + Gly-Phe <=> Glycine + L-Phenylalanine  (cytosol)
   Genes: 1256200_._3_._peg_._1619 or (1256200_._3_._peg_._2384 or 1256200_._3_._peg_._2385 or 1256200_._3_._peg_._395)

4. aminopeptidase, EC 3.4.13.18
   H2O + L-alanylglycine <=> Glycine + L-Alanine  (cytosol)
   Genes: 1256200_._3_._peg_._1619 or (1256200_._3_._peg_._2384 or 1256200_._3_._peg_._2385 or 1256200_._3_._peg_._395)

5. Gly-Try aminopeptidase, EC 3.4.11.2
   H2O + Gly-Tyr <=> Glycine + L-Tyrosine  (cytosol)
   Genes: 1256200_._3_._peg_._1619 or (1256200_._3_._peg_._2384 or 1256200_._3_._peg_._2385 or 1256200_._3_._peg_._395)

6. aminopeptidase, EC 3.4.13.18
   H2O + Gly-Gln <=> Glycine + L-Glutamine  (cytosol)
   Genes: 1256200_._3_._peg_._1619 or (1256200_._3_._peg_._2384 or 1256200_._3_._peg_._2385 or 1256200_._3_._peg_._395)

7. Gly-Cys aminopeptidase, EC 3.4.11.2
   H2O + Gly-Cys <=> Glycine + L-Cysteine  (cytosol)
   Genes: 1256200_._3_._peg_._1619 or (1256200_._3_._peg_._2384 or 1256200_._3_._peg_._2385 or 1256200_._3_._peg_._395)

8. methionyl aminopeptidase
   H2O + gly-glu-L <=> L-Glutamate + Glycine  (cytosol)
   Genes: 1256200_._3_._peg_._1619 or (1256200_._3_._peg_._2384 or 1256200_._3_._peg_._2385 or 1256200_._3_._peg_._395)

9. 10-Formyltetrahydrofolate:L-glutamate ligase (ADP-forming), EC 6.3.2.12, 6.3.2.17
   ATP + L-Glutamate + 10-Formyltetrahydrofolate => ADP + Phosphate + H+ + 10-Formyl-THF-L-glutamate  (cytosol)
   Genes: 1256200_._3_._peg_._1644 and 1256200_._3_._peg_._1644

10. methionyl aminopeptidase
   H2O + ala-L-glu-L <=> L-Glutamate + L-Alanine  (cytosol)
   Genes: 1256200_._3_._peg_._1619 or (1256200_._3_._peg_._2384 or 1256200_._3_._peg_._2385 or 1256200_._3_._peg_._395)

11. 4-Hydroxy-L-glutamate:2-oxoglutarate aminotransferase, EC 2.6.1.23
   2-Oxoglutarate + 4-Hydroxy-L-glutamate <=> L-Glutamate + 4-Hydroxy-2-oxoglutarate  (cytosol)
   Genes: 1256200_._3_._peg_._1734 or 1256200_._3_._peg_._2383

12. ATP:L-glutamate 1-phosphotransferase, EC 2.7.2.13
   ATP + L-Glutamate + H+ <=> ADP + L-Glutamyl 1-phosphate  (cytosol)
   Genes: 1256200_._3_._peg_._751

13. GramPositiveBiomass auto biomass
   41.2914 ATP + 0.00793966 NAD + 0.00793966 NADP + 0.00793966 CoA + 0.00793966 FAD + 0.00793966 Pyridoxal phosphate + 0.00793966 S-Adenosyl-L-methionine + 0.261005 L-Glutamate + 0.00793966 Heme + 0.00793966 Mn2+ + 0.409331 Glycine + 0.00793966 Zn2+ + 0.267561 L-Alanine + 0.0424026 GTP + 0.323695 L-Lysine + 0.148326 L-Aspartate + 0.00793966 GSH + 0.00793966 Sulfate + 0.193398 L-Arginine + 0.0261242 CTP + 0.261005 L-Glutamine + 0.216753 L-Serine + 0.00793966 TPP + 0.00793966 Cu2+ + 0.113498 L-Methionine + 0.0282247 UTP + 0.00793966 Ca2+ + 0.0544956 L-Tryptophan + 0.176189 L-Phenylalanine + 41.257 H+ + 0.11104 L-Tyrosine + 0.056954 L-Cysteine + 0.00793966 Tetrahydrofolate + 0.00793966 Cl- + 0.34746 L-Leucine + 0.0144316 dATP + 0.00793966 Putrescine + 0.0819482 L-Histidine + 0.161028 L-Proline + 0.148326 L-Asparagine + 0.00793966 Co2+ + 0.307716 L-Valine + 0.186842 L-Threonine + 0.00793966 Calomide + 0.00793966 10-Formyltetrahydrofolate + 0.00793966 K+ + 0.00793966 Riboflavin + 0.0124429 dGTP + 0.00793966 Mg + 0.00793966 Spermidine + 0.270429 L-Isoleucine + 0.00793966 5-Methyltetrahydrofolate + 0.0124429 dCTP + 0.0144316 TTP + 0.00793966 Siroheme + 0.00180606 Bactoprenyl diphosphate + 0.00793966 Fe2+ + 0.00793966 fe3 + 0.00180606 tcam + 0.00793966 ACP + 0.00793966 2-Demethylmenaquinone 8 + 0.00793966 Menaquinone 8 + 0.00858713 phosphatidylethanolamine dioctadecanoyl + 0.00858713 Phosphatidylglycerol dioctadecanoyl + 0.00793966 Ubiquinone-8 + 0.00180606 Peptidoglycan polymer (n subunits) + 0.00180606 glycerol teichoic acid (n=45), linked, unsubstituted + 0.00180606 glycerol teichoic acid (n=45), linked, D-ala substituted + 0.00180606 glycerol teichoic acid (n=45), linked, glucose substituted + 0.00858713 Diisoheptadecanoylphosphatidylethanolamine + 0.00858713 Dianteisoheptadecanoylphosphatidylethanolamine + 0.00858713 Diisoheptadecanoylphosphatidylglycerol + 0.00858713 Dianteisoheptadecanoylphosphatidylglycerol + 0.00180606 Stearoyllipoteichoic acid (n=24), linked, unsubstituted + 0.00180606 Isoheptadecanoyllipoteichoic acid (n=24), linked, unsubstituted + 0.00180606 Anteisoheptadecanoyllipoteichoic acid (n=24), linked, unsubstituted + 0.00180606 Stearoyllipoteichoic acid (n=24), linked, glucose substituted + 0.00180606 Isoheptadecanoyllipoteichoic acid (n=24), linked, glucose substituted + 0.00180606 Anteisoheptadecanoyllipoteichoic acid (n=24), linked, glucose substituted + 0.00180606 Stearoyllipoteichoic acid (n=24), linked, N-acetyl-D-glucosamine + 0.00180606 Isoheptadecanoyllipoteichoic acid (n=24), linked, N-acetyl-D-glucosamine + 0.00180606 Anteisoheptadecanoyllipoteichoic acid (n=24), linked, N-acetyl-D-glucosamine + 0.00180606 Stearoyllipoteichoic acid (n=24), linked, D-alanine substituted + 0.00180606 Isoheptadecanoyllipoteichoic acid (n=24), linked, D-alanine substituted + 0.00180606 Anteisoheptadecanoyllipoteichoic acid (n=24), linked, D-alanine substituted + 0.00858713 Stearoylcardiolipin (B. subtilis) + 0.00858713 Isoheptadecanoylcardiolipin (B. subtilis) + 0.00858713 Anteisoheptadecanoylcardiolipin (B. subtilis) + Protein biosynthesis + DNA replication + RNA transcription => 45.354 H2O + 41.257 ADP + 41.2491 Phosphate + 0.184895 PPi + 0.00793966 Dimethylbenzimidazole + 0.00793966 Cobinamide + Biomass + 0.00793966 apo-ACP + 0.00722423 Peptidoglycan polymer (n-1 subunits)  (cytosol)

14. Peptidoglycan subunit synthesis
   Undecaprenyl-diphospho-N-acetylmuramoyl--N-acetylglucosamine-L-ala-D-glu-meso-2-6-diaminopimeloyl-D-ala-D-ala + Peptidoglycan polymer (n-1 subunits) <=> Bactoprenyl diphosphate + Peptidoglycan polymer (n subunits)  (cytosol)
   Genes: 1256200_._3_._peg_._2010 or 1256200_._3_._peg_._328 or 1256200_._3_._peg_._517

15. Teichoic acid (D-alanine substituted) export, EC 3.6.3.40
   Prenol-45n teichoic acid-alanine substituted + Peptidoglycan polymer (n-1 subunits) => H+ + Undecaprenylphosphate + glycerol teichoic acid (n=45), linked, D-ala substituted  (cytosol)

16. Teichoic acid (glucose substituted) export, EC 3.6.3.40
   Prenol-45n teichoic acid-glucose substituted + Peptidoglycan polymer (n-1 subunits) => H+ + Undecaprenylphosphate + glycerol teichoic acid (n=45), linked, glucose substituted  (cytosol)

17. Teichoic acid (unsubstituted) export, EC 3.6.3.40
   Prenol-45n teichoic acid + Peptidoglycan polymer (n-1 subunits) => H+ + Undecaprenylphosphate + glycerol teichoic acid (n=45), linked, unsubstituted  (cytosol)

18. methionyl aminopeptidase
   H2O + ala-L-Thr-L <=> L-Alanine + L-Threonine  (cytosol)
   Genes: 1256200_._3_._peg_._1619 or (1256200_._3_._peg_._2384 or 1256200_._3_._peg_._2385 or 1256200_._3_._peg_._395)

19. aminopeptidase, EC 3.4.13.18
   H2O + Ala-Gln <=> L-Alanine + L-Glutamine  (cytosol)
   Genes: 1256200_._3_._peg_._1619 or (1256200_._3_._peg_._2384 or 1256200_._3_._peg_._2385 or 1256200_._3_._peg_._395)

20. aminopeptidase, EC 3.4.13.18
   H2O + ala-L-asp-L <=> L-Alanine + L-Aspartate  (cytosol)
   Genes: 1256200_._3_._peg_._1619 or (1256200_._3_._peg_._2384 or 1256200_._3_._peg_._2385 or 1256200_._3_._peg_._395)

21. aminopeptidase, EC 3.4.13.18
   H2O + Ala-His <=> L-Alanine + L-Histidine  (cytosol)
   Genes: 1256200_._3_._peg_._1619 or (1256200_._3_._peg_._2384 or 1256200_._3_._peg_._2385 or 1256200_._3_._peg_._395)

22. methionyl aminopeptidase
   H2O + H+ + met-L-ala-L <=> L-Alanine + L-Methionine  (cytosol)
   Genes: 1256200_._3_._peg_._1619 or (1256200_._3_._peg_._2384 or 1256200_._3_._peg_._2385 or 1256200_._3_._peg_._395)

23. aminopeptidase, EC 3.4.13.18
   H2O + Gly-Met <=> Glycine + L-Methionine  (cytosol)
   Genes: 1256200_._3_._peg_._1619 or (1256200_._3_._peg_._2384 or 1256200_._3_._peg_._2385 or 1256200_._3_._peg_._395)

24. Gly-Leu aminopeptidase, EC 3.4.11.2
   H2O + Gly-Leu <=> Glycine + L-Leucine  (cytosol)
   Genes: 1256200_._3_._peg_._1619 or (1256200_._3_._peg_._2384 or 1256200_._3_._peg_._2385 or 1256200_._3_._peg_._395)

25. Glycodeoxycholate amidohydrolase, EC 3.5.1.24
   H2O + Glycodeoxycholate <=> Glycine + Deoxycholate  (cytosol)
   Genes: 1256200_._3_._peg_._1420 or 1256200_._3_._peg_._222

26. methionyl aminopeptidase
   H2O + gly-asn-L <=> Glycine + L-Asparagine  (cytosol)
   Genes: 1256200_._3_._peg_._1619 or (1256200_._3_._peg_._2384 or 1256200_._3_._peg_._2385 or 1256200_._3_._peg_._395)

27. Taurodeoxycholate amidohydrolase, EC 3.5.1.24
   H2O + Taurodeoxycholate <=> Taurine + Deoxycholate  (cytosol)
   Genes: 1256200_._3_._peg_._1420 or 1256200_._3_._peg_._222

28. L-Histidinol:NAD+ oxidoreductase, EC 1.1.1.23
   H2O + 2 NAD + L-Histidinol <=> 2 NADH + 3 H+ + L-Histidine  (cytosol)
   Genes: 1256200_._3_._peg_._648

29. thiazole phosphate synthesis
   ATP + L-Tyrosine + L-Cysteine + 1-deoxy-D-xylulose5-phosphate => H2O + CO2 + PPi + AMP + L-Alanine + 2 H+ + 4-Methyl-5--2-phosphoethyl-thiazole + 4-Hydroxy-benzylalcohol  (cytosol)
   Genes: 1256200_._3_._peg_._2037

30. O-Acylcarnitine acylhydrolase, EC 3.1.1.28
   H2O + O-Acylcarnitine <=> Carboxylic acid + H+ + Carnitine  (cytosol)
   Genes: 1256200_._3_._peg_._200

31. Acyl-CoA hydrolase, EC 3.1.2.18, 3.1.2.19, 3.1.2.20
   H2O + Acyl-CoA <=> CoA + Carboxylic acid + 2 H+  (cytosol)
   Genes: 1256200_._3_._peg_._2191

32. palmitoyl-lipoteichoic acid synthesis (n=24), linked, glucose substituted, EC 2.4.1.52
   24 UDP-glucose + Palmitoyllipoteichoic acid (n=24), linked, unsubstituted <=> 24 UDP + Palmitoyllipoteichoic acid (n=24), linked, glucose substituted  (cytosol)
   Genes: 1256200_._3_._peg_._757 or 1256200_._3_._peg_._758

33. FACOAL160(ISO), EC 6.2.1.3
   ATP + CoA + fa6 => PPi + AMP + fa6coa  (cytosol)
   Genes: 1256200_._3_._peg_._1636

34. 14-methyl-pentadecanoyl-ACP:[acyl-carrier-protein] transferase, EC 2.3.1.0
   CoA + 2 H+ + 14-methyl-pentadecanoyl-ACP <=> fa6coa + ACP  (cytosol)
   Genes: 1256200_._3_._peg_._2298

35. [Acyl-carrier-protein] acetyltransferase
   CoA + Myristoyl-ACP <=> Myristoyl-CoA + ACP  (cytosol)
   Genes: 1256200_._3_._peg_._2298

36. stearyl-ACP:[acyl-carrier-protein] transferase, EC 2.3.1.3
   CoA + H+ + Octodecanoyl-ACP <=> strcoa + ACP  (cytosol)
   Genes: 1256200_._3_._peg_._2298

37. 13-methyl-tetra-decanoyl-ACP:[acyl-carrier-protein] transferase, EC 2.3.1.0
   CoA + 2 H+ + 13-methyl-tetra-decanoyl-ACP <=> fa3coa + ACP  (cytosol)
   Genes: 1256200_._3_._peg_._2298

38. 2-methylbutanoyl-CoA:[acyl-carrier-protein] transferase, EC 2.3.1.0
   2-Methylbutyryl-CoA + ACP <=> CoA + H+ + 2-methylbutyryl-ACP  (cytosol)
   Genes: 1256200_._3_._peg_._2298

39. 4-methyl-3-oxo-hexanoyl-ACP:malonyl-[acyl-carrier-protein] C-acyltransferase (decarboxylating), EC 2.3.1.0
   Malonyl-acyl-carrierprotein- + 2-methylbutyryl-ACP => CO2 + ACP + 4-methyl-3-oxo-hexanoyl-ACP  (cytosol)
   Genes: 1256200_._3_._peg_._2301 and 1256200_._3_._peg_._2459

40. 2-methylpropionyl-CoA:[acyl-carrier-protein] transferase, EC 2.3.1.0
   Isobutyryl-CoA + ACP <=> CoA + H+ + isobutyryl-ACP  (cytosol)
   Genes: 1256200_._3_._peg_._2298

41. 2-methylpropionyl-ACP:malonyl-[acyl-carrier-protein] C-acyltransferase (decarboxylating), EC 2.3.1.0
   Malonyl-acyl-carrierprotein- + isobutyryl-ACP => CO2 + ACP + 4-methyl-3-oxo-pentanoyl-ACP  (cytosol)
   Genes: 1256200_._3_._peg_._2301 and 1256200_._3_._peg_._2459

42. 14-methyl-hexa-decanoyl-ACP:[acyl-carrier-protein] transferase, EC 2.3.1.0
   CoA + 2 H+ + 14-methyl-hexa-decanoyl-ACP <=> fa12coa + ACP  (cytosol)
   Genes: 1256200_._3_._peg_._2298

43. anteisoheptadecanoyl-glycerol-3-phosphate O-acyltransferase, EC 2.3.1.15
   Glycerol-3-phosphate + fa12coa => CoA + 1-anteisoheptadecanoyl-sn-glycerol 3-phosphate  (cytosol)

44. anteisoheptadecanoyl-1-acylglycerol-3-phosphate O-acyltransferase, EC 2.3.1.51
   fa12coa + 1-anteisoheptadecanoyl-sn-glycerol 3-phosphate => CoA + H+ + 1,2-dianteisoheptadecanoyl-sn-glycerol 3-phosphate  (cytosol)

45. anteisoheptadecanoyl-Diacylglycerol kinase, EC 2.7.1.107
   ATP + 1,2-Dianteisoheptadecanoyl-sn-glycerol <=> ADP + 1,2-dianteisoheptadecanoyl-sn-glycerol 3-phosphate  (cytosol)
   Genes: 1256200_._3_._peg_._2395

46. anteisoheptadecanoyl-phosphatidate cytidylyltransferase, EC 2.7.7.41
   CTP + 1,2-dianteisoheptadecanoyl-sn-glycerol 3-phosphate <=> PPi + H+ + CDP-1,2-dianteisoheptadecanoylglycerol  (cytosol)
   Genes: 1256200_._3_._peg_._620

47. anteisoheptadecanoyl-CDPdiacylglycerol:sn-glycerol-3-phosphate 3-phosphatidyltransferase, EC 2.7.8.5
   Glycerol-3-phosphate + CDP-1,2-dianteisoheptadecanoylglycerol <=> CMP + Dianteisoheptadecanoylphosphatidylglycerophosphate  (cytosol)
   Genes: 1256200_._3_._peg_._186

48. anteisoheptadecanoyl-Phosphatidylglycerophosphate phosphohydrolase, EC 3.1.3.27
   H2O + Dianteisoheptadecanoylphosphatidylglycerophosphate => Phosphate + H+ + Dianteisoheptadecanoylphosphatidylglycerol  (cytosol)

49. anteisoheptadecanoyl-cardiolipin synthase
   2 Dianteisoheptadecanoylphosphatidylglycerol => Glycerol + Anteisoheptadecanoylcardiolipin (B. subtilis)  (cytosol)

50. Glycerophosphodiester phosphodiesterase (Glycerophosphoglycerol), EC 3.1.4.46
   H2O + Glycerophosphoglycerol <=> H+ + Glycerol-3-phosphate + Glycerol  (cytosol)
   Genes: 1256200_._3_._peg_._1928 or 1256200_._3_._peg_._336 or 1256200_._3_._peg_._337 or 1256200_._3_._peg_._513

51. isopentadecanoyl-CDPdiacylglycerol:sn-glycerol-3-phosphate 3-phosphatidyltransferase, EC 2.7.8.5
   Glycerol-3-phosphate + CDP-1,2-diisopentadecanoylglycerol <=> CMP + Diisopentadecanoylphosphatidylglycerophosphate  (cytosol)
   Genes: 1256200_._3_._peg_._186

52. anteisopentadecanoyl-CDPdiacylglycerol:sn-glycerol-3-phosphate 3-phosphatidyltransferase, EC 2.7.8.5
   Glycerol-3-phosphate + CDP-1,2-dianteisopentadecanoylglycerol <=> CMP + Dianteisopentadecanoylphosphatidylglycerophosphate  (cytosol)
   Genes: 1256200_._3_._peg_._186

53. Phosphatidylglycerol synthase (n-C16:0), EC 2.7.8.5
   Glycerol-3-phosphate + CDP-1,2-dihexadecanoylglycerol <=> CMP + Phosphatidylglycerophosphate dihexadecanoyl  (cytosol)
   Genes: 1256200_._3_._peg_._186

54. Phosphatidylglycerol synthase (n-C18:1), EC 2.7.8.5
   Glycerol-3-phosphate + CDP-1,2-dioctadec-11-enoylglycerol <=> CMP + Phosphatidylglycerophosphate dioctadec-11-enoyl  (cytosol)
   Genes: 1256200_._3_._peg_._186

55. isohexadecanoyl-CDPdiacylglycerol:sn-glycerol-3-phosphate 3-phosphatidyltransferase, EC 2.7.8.5
   Glycerol-3-phosphate + CDP-1,2-diisohexadecanoylglycerol <=> CMP + Diisohexadecanoylphosphatidylglycerophosphate  (cytosol)
   Genes: 1256200_._3_._peg_._186

56. glycerol-3-phosphate dehydrogenase (menaquinone-8), EC 1.1.99.5
   Glycerol-3-phosphate + Menaquinone 8 => Glycerone-phosphate + Menaquinol 8  (cytosol)
   Genes: 1256200_._3_._peg_._1786 or 1256200_._3_._peg_._1787

57. Phosphatidylglycerol synthase (n-C18:0), EC 2.7.8.5
   Glycerol-3-phosphate + CDP-1,2-dioctadecanoylglycerol <=> CMP + Phosphatidylglycerophosphate dioctadecanoyl  (cytosol)
   Genes: 1256200_._3_._peg_._186

58. Phosphatidylglycerol synthase (n-C14:1), EC 2.7.8.5
   Glycerol-3-phosphate + CDP-1,2-ditetradec-7-enoylglycerol <=> CMP + Phosphatidylglycerophosphate ditetradec-7-enoyl  (cytosol)
   Genes: 1256200_._3_._peg_._186

59. Phosphatidylglycerol synthase (n-C14:0), EC 2.7.8.5
   Glycerol-3-phosphate + CDP-1,2-ditetradecanoylglycerol <=> CMP + Phosphatidylglycerophosphate ditetradecanoyl  (cytosol)
   Genes: 1256200_._3_._peg_._186

60. isoheptadecanoyl-CDPdiacylglycerol:sn-glycerol-3-phosphate 3-phosphatidyltransferase, EC 2.7.8.5
   Glycerol-3-phosphate + CDP-1,2-diisoheptadecanoylglycerol <=> CMP + Diisoheptadecanoylphosphatidylglycerophosphate  (cytosol)
   Genes: 1256200_._3_._peg_._186

61. isoheptadecanoyl-Phosphatidylglycerophosphate phosphohydrolase, EC 3.1.3.27
   H2O + Diisoheptadecanoylphosphatidylglycerophosphate => Phosphate + H+ + Diisoheptadecanoylphosphatidylglycerol  (cytosol)

62. isoheptadecanoyl-cardiolipin synthase
   2 Diisoheptadecanoylphosphatidylglycerol => Glycerol + Isoheptadecanoylcardiolipin (B. subtilis)  (cytosol)

63. isotetradecanoyl-CDPdiacylglycerol:sn-glycerol-3-phosphate 3-phosphatidyltransferase, EC 2.7.8.5
   Glycerol-3-phosphate + CDP-1,2-diisotetradecanoylglycerol <=> CMP + Diisotetradecanoylphosphatidylglycerophosphate  (cytosol)
   Genes: 1256200_._3_._peg_._186

64. Phosphatidylglycerol synthase (n-C12:0), EC 2.7.8.5
   Glycerol-3-phosphate + CDP-1,2-didodecanoylglycerol <=> CMP + Phosphatidylglycerophosphate didodecanoyl  (cytosol)
   Genes: 1256200_._3_._peg_._186

65. Phosphatidylglycerol synthase (n-C16:1), EC 2.7.8.5
   Glycerol-3-phosphate + CDP-1,2-dihexadec-9-enoylglycerol <=> CMP + Phosphatidylglycerophosphate dihexadec-9-enoyl  (cytosol)
   Genes: 1256200_._3_._peg_._186

66. Lysophospholipase L2 (2-acylglycerophosphotidate, n-C18:0), EC 3.1.1.5
   2 H+ + Glycerol-3-phosphate + ocdca => H2O + 2-octadecanoyl-sn-glycerol 3-phosphate  (cytosol)

67. Phospholipase A1 (phosphatidate, n-C18:0) (periplasm), EC 3.1.1.32
   H+ + ocdca + 2-octadecanoyl-sn-glycerol 3-phosphate => H2O + 1,2-dioctadecanoyl-sn-glycerol 3-phosphate  (cytosol)

68. CDP-diacylglycerol synthetase (n-C18:0), EC 2.7.7.41
   CTP + 1,2-dioctadecanoyl-sn-glycerol 3-phosphate <=> PPi + H+ + CDP-1,2-dioctadecanoylglycerol  (cytosol)
   Genes: 1256200_._3_._peg_._620

69. diacylglycerol kinase (n-C18:0), EC 2.7.1.107
   ATP + 1,2-Diacyl-sn-glycerol dioctadecanoyl <=> ADP + 1,2-dioctadecanoyl-sn-glycerol 3-phosphate  (cytosol)
   Genes: 1256200_._3_._peg_._2395

70. isoheptadecanoyl-glycerol-3-phosphate O-acyltransferase, EC 2.3.1.15
   Glycerol-3-phosphate + fa11coa => CoA + 1-isoheptadecanoyl-sn-glycerol 3-phosphate  (cytosol)

71. isoheptadecanoyl-1-acylglycerol-3-phosphate O-acyltransferase, EC 2.3.1.51
   fa11coa + 1-isoheptadecanoyl-sn-glycerol 3-phosphate => CoA + H+ + 1,2-diisoheptadecanoyl-sn-glycerol 3-phosphate  (cytosol)

72. isoheptadecanoyl-Diacylglycerol kinase, EC 2.7.1.107
   ATP + 1,2-Diisoheptadecanoyl-sn-glycerol <=> ADP + 1,2-diisoheptadecanoyl-sn-glycerol 3-phosphate  (cytosol)
   Genes: 1256200_._3_._peg_._2395

73. isoheptadecanoyl-phosphatidate cytidylyltransferase, EC 2.7.7.41
   CTP + 1,2-diisoheptadecanoyl-sn-glycerol 3-phosphate <=> PPi + H+ + CDP-1,2-diisoheptadecanoylglycerol  (cytosol)
   Genes: 1256200_._3_._peg_._620

74. isoheptadecanoyl-CDPdiacylglycerol-serine O-phosphatidyltransferase, EC 2.7.8.8
   L-Serine + CDP-1,2-diisoheptadecanoylglycerol => CMP + 2 H+ + Diisoheptadecanoylphosphatidylserine  (cytosol)

75. isoheptadecanoyl-phosphatidylserine decarboxylase, EC 4.1.1.65
   2 H+ + Diisoheptadecanoylphosphatidylserine => CO2 + Diisoheptadecanoylphosphatidylethanolamine  (cytosol)

76. anteisoheptadecanoyl-CDPdiacylglycerol-serine O-phosphatidyltransferase, EC 2.7.8.8
   L-Serine + CDP-1,2-dianteisoheptadecanoylglycerol => CMP + 2 H+ + Dianteisoheptadecanoylphosphatidylserine  (cytosol)

77. anteisoheptadecanoyl-phosphatidylserine decarboxylase, EC 4.1.1.65
   2 H+ + Dianteisoheptadecanoylphosphatidylserine => CO2 + Dianteisoheptadecanoylphosphatidylethanolamine  (cytosol)

78. 12-methyl-tetra-decanoyl-ACP:[acyl-carrier-protein] transferase, EC 2.3.1.0
   CoA + 2 H+ + 12-methyl-tetra-decanoyl-ACP <=> fa4coa + ACP  (cytosol)
   Genes: 1256200_._3_._peg_._2298

79. 12-methyl-tridecanoyl-ACP:[acyl-carrier-protein] transferase, EC 2.3.1.0
   CoA + 2 H+ + 12-methyl-tridecanoyl-ACP <=> fa1coa + ACP  (cytosol)
   Genes: 1256200_._3_._peg_._2298

80. 15-methyl-hexa-decanoyl-ACP:[acyl-carrier-protein] transferase, EC 2.3.1.0
   CoA + 2 H+ + 15-methyl-hexa-decanoyl-ACP <=> fa11coa + ACP  (cytosol)
   Genes: 1256200_._3_._peg_._2298

81. 3-methylbutanoyl-CoA:[acyl-carrier-protein] transferase, EC 2.3.1.0
   Isovaleryl-CoA + ACP <=> CoA + H+ + isovaleryl-ACP  (cytosol)
   Genes: 1256200_._3_._peg_._2298

82. 3-methylbutanoyl-ACP:malonyl-[acyl-carrier-protein] C-acyltransferase (decarboxylating), EC 2.3.1.0
   Malonyl-acyl-carrierprotein- + isovaleryl-ACP => CO2 + ACP + 5-methyl-3-oxo-hexanoyl-ACP  (cytosol)
   Genes: 1256200_._3_._peg_._2301 and 1256200_._3_._peg_._2459

83. 5-methyl-3-oxo-hexanoyl-ACP:NADP+ oxidoreductase, EC 1.1.1.0
   NADPH + H+ + 5-methyl-3-oxo-hexanoyl-ACP => NADP + 5-methyl-3-hydroxy-hexanoyl-ACP  (cytosol)

84. 5-methyl-3-hydroxy-hexanoyl-ACP hydro-lyase, EC 4.2.1.0
   5-methyl-3-hydroxy-hexanoyl-ACP => H2O + 5-methyl-trans-hex-2-enoyl-ACP  (cytosol)

85. 5-methyl-trans-hex-2-enoyl-ACP:NADP+ oxidoreductase (A-specific), EC 1.3.1.0
   NADPH + H+ + 5-methyl-trans-hex-2-enoyl-ACP => NADP + 5-methyl-hexanoyl-ACP  (cytosol)

86. 5-methyl-hexanoyl-ACP:malonyl-[acyl-carrier-protein] C-acyltransferase (decarboxylating), EC 2.3.1.0
   Malonyl-acyl-carrierprotein- + 5-methyl-hexanoyl-ACP => CO2 + ACP + 7-methyl-3-oxo-octanoyl-ACP  (cytosol)
   Genes: 1256200_._3_._peg_._2301 and 1256200_._3_._peg_._2459

87. 7-methyl-3-oxo-octanoyl-ACP:NADP+ oxidoreductase, EC 1.1.1.0
   NADPH + H+ + 7-methyl-3-oxo-octanoyl-ACP => NADP + 7-methyl-3-hydroxy-octanoyl-ACP  (cytosol)

88. 7-methyl-3-hydroxy-octanoyl-ACP hydro-lyase, EC 4.2.1.0
   7-methyl-3-hydroxy-octanoyl-ACP => H2O + 7-methyl-trans-oct-2-enoyl-ACP  (cytosol)

89. 7-methyl-trans-oct-2-enoyl-ACP:NADP+ oxidoreductase (A-specific), EC 1.3.1.0
   NADPH + H+ + 7-methyl-trans-oct-2-enoyl-ACP => NADP + 7-methyl-octanoyl-ACP  (cytosol)

90. 7-methyl-octanoyl-ACP:malonyl-[acyl-carrier-protein] C-acyltransferase (decarboxylating), EC 2.3.1.0
   Malonyl-acyl-carrierprotein- + 7-methyl-octanoyl-ACP => CO2 + ACP + 9-methyl-3-oxo-decanoyl-ACP  (cytosol)
   Genes: 1256200_._3_._peg_._2301 and 1256200_._3_._peg_._2459

91. 9-methyl-3-oxo-decanoyl-ACP:NADP+ oxidoreductase, EC 1.1.1.0
   NADPH + H+ + 9-methyl-3-oxo-decanoyl-ACP => NADP + 9-methyl-3-hydroxy-decanoyl-ACP  (cytosol)

92. 9-methyl-3-hydroxy-decanoyl-ACP hydro-lyase, EC 4.2.1.0
   9-methyl-3-hydroxy-decanoyl-ACP => H2O + 9-methyl-trans-dec-2-enoyl-ACP  (cytosol)

93. 9-methyl-trans-dec-2-enoyl-ACP:NADP+ oxidoreductase (A-specific), EC 1.3.1.0
   NADPH + H+ + 9-methyl-trans-dec-2-enoyl-ACP => NADP + 9-methyl-decanoyl-ACP  (cytosol)

94. 9-methyl-decanoyl-ACP:malonyl-[acyl-carrier-protein] C-acyltransferase (decarboxylating), EC 2.3.1.0
   Malonyl-acyl-carrierprotein- + 9-methyl-decanoyl-ACP => CO2 + ACP + 11-methyl-3-oxo-dodecanoyl-ACP  (cytosol)
   Genes: 1256200_._3_._peg_._2301 and 1256200_._3_._peg_._2459

95. 11-methyl-3-oxo-dodecanoyl-ACP:NADP+ oxidoreductase, EC 1.1.1.0
   NADPH + H+ + 11-methyl-3-oxo-dodecanoyl-ACP => NADP + 11-methyl-3-hydroxy-dodecanoyl-ACP  (cytosol)

96. 11-methyl-3-hydroxy-dodecanoyl-ACP hydro-lyase, EC 4.2.1.0
   11-methyl-3-hydroxy-dodecanoyl-ACP => H2O + 11-methyl-trans-dodec-2-enoyl-ACP  (cytosol)

97. 11-methyl-trans-dodec-2-enoyl-ACP:NADP+ oxidoreductase (A-specific), EC 1.3.1.0
   NADPH + H+ + 11-methyl-trans-dodec-2-enoyl-ACP => NADP + 11-methyl-dodecanoyl-ACP  (cytosol)

98. 11-methyl-dodecanoyl-ACP:malonyl-[acyl-carrier-protein] C-acyltransferase (decarboxylating), EC 2.3.1.0
   Malonyl-acyl-carrierprotein- + 11-methyl-dodecanoyl-ACP => CO2 + ACP + 13-methyl-3-oxo-tetra-decanoyl-ACP  (cytosol)
   Genes: 1256200_._3_._peg_._2301 and 1256200_._3_._peg_._2459

99. 13-methyl-3-oxo-tetra-decanoyl-ACP:NADP+ oxidoreductase, EC 1.1.1.0
   NADPH + H+ + 13-methyl-3-oxo-tetra-decanoyl-ACP => NADP + 13-methyl-3-hydroxy-tetra-decanoyl-ACP  (cytosol)

100. 13-methyl-3-hydroxy-tetra-decanoyl-ACP hydro-lyase, EC 4.2.1.0
   13-methyl-3-hydroxy-tetra-decanoyl-ACP => H2O + 13-methyl-trans-tetra-dec-2-enoyl-ACP  (cytosol)

101. 13-methyl-trans-tetra-dec-2-enoyl-ACP:NADP+ oxidoreductase (A-specific), EC 1.3.1.0
   NADPH + H+ + 13-methyl-trans-tetra-dec-2-enoyl-ACP => NADP + 13-methyl-tetra-decanoyl-ACP  (cytosol)

102. 13-methyl-tetra-decanoyl-ACP:malonyl-[acyl-carrier-protein] C-acyltransferase (decarboxylating), EC 2.3.1.0
   Malonyl-acyl-carrierprotein- + 13-methyl-tetra-decanoyl-ACP => CO2 + ACP + 15-methyl-3-oxo-hexa-decanoyl-ACP  (cytosol)
   Genes: 1256200_._3_._peg_._2301 and 1256200_._3_._peg_._2459

103. 15-methyl-3-oxo-hexa-decanoyl-ACP:NADP+ oxidoreductase, EC 1.1.1.0
   NADPH + H+ + 15-methyl-3-oxo-hexa-decanoyl-ACP => NADP + 15-methyl-3-hydroxy-hexa-decanoyl-ACP  (cytosol)

104. 15-methyl-3-hydroxy-hexa-decanoyl-ACP hydro-lyase, EC 4.2.1.0
   15-methyl-3-hydroxy-hexa-decanoyl-ACP => H2O + 15-methyl-trans-hexa-dec-2-enoyl-ACP  (cytosol)

105. 15-methyl-trans-hexa-dec-2-enoyl-ACP:NADP+ oxidoreductase (A-specific), EC 1.3.1.0
   NADPH + H+ + 15-methyl-trans-hexa-dec-2-enoyl-ACP => NADP + 15-methyl-hexa-decanoyl-ACP  (cytosol)

106. 4-methyl-3-oxo-hexanoyl-ACP:NADP+ oxidoreductase, EC 1.1.1.0
   NADPH + H+ + 4-methyl-3-oxo-hexanoyl-ACP => NADP + 4-methyl-3-hydroxy-hexanoyl-ACP  (cytosol)

107. 4-methyl-3-hydroxy-hexanoyl-ACP hydro-lyase, EC 4.2.1.0
   4-methyl-3-hydroxy-hexanoyl-ACP => H2O + 4-methyl-trans-hex-2-enoyl-ACP  (cytosol)

108. 4-methyl-trans-hex-2-enoyl-ACP:NADP+ oxidoreductase (A-specific), EC 1.3.1.0
   NADPH + H+ + 4-methyl-trans-hex-2-enoyl-ACP => NADP + 4-methyl-hexanoyl-ACP  (cytosol)

109. 4-methyl-hexanoyl-ACP:malonyl-[acyl-carrier-protein] C-acyltransferase (decarboxylating), EC 2.3.1.0
   Malonyl-acyl-carrierprotein- + 4-methyl-hexanoyl-ACP => CO2 + ACP + 6-methyl-3-oxo-octanoyl-ACP  (cytosol)
   Genes: 1256200_._3_._peg_._2301 and 1256200_._3_._peg_._2459

110. 6-methyl-3-oxo-octanoyl-ACP:NADP+ oxidoreductase, EC 1.1.1.0
   NADPH + H+ + 6-methyl-3-oxo-octanoyl-ACP => NADP + 6-methyl-3-hydroxy-octanoyl-ACP  (cytosol)

111. 6-methyl-3-hydroxy-octanoyl-ACP hydro-lyase, EC 4.2.1.0
   6-methyl-3-hydroxy-octanoyl-ACP => H2O + 6-methyl-trans-oct-2-enoyl-ACP  (cytosol)

112. 6-methyl-trans-oct-2-enoyl-ACP:NADP+ oxidoreductase (A-specific), EC 1.3.1.0
   NADPH + H+ + 6-methyl-trans-oct-2-enoyl-ACP => NADP + 6-methyl-octanoyl-ACP  (cytosol)

113. 6-methyl-octanoyl-ACP:malonyl-[acyl-carrier-protein] C-acyltransferase (decarboxylating), EC 2.3.1.0
   Malonyl-acyl-carrierprotein- + 6-methyl-octanoyl-ACP => CO2 + ACP + 8-methyl-3-oxo-decanoyl-ACP  (cytosol)
   Genes: 1256200_._3_._peg_._2301 and 1256200_._3_._peg_._2459

114. 8-methyl-3-oxo-decanoyl-ACP:NADP+ oxidoreductase, EC 1.1.1.0
   NADPH + H+ + 8-methyl-3-oxo-decanoyl-ACP => NADP + 8-methyl-3-hydroxy-decanoyl-ACP  (cytosol)

115. 8-methyl-3-hydroxy-decanoyl-ACP hydro-lyase, EC 4.2.1.0
   8-methyl-3-hydroxy-decanoyl-ACP => H2O + 8-methyl-trans-dec-2-enoyl-ACP  (cytosol)

116. 8-methyl-trans-dec-2-enoyl-ACP:NADP+ oxidoreductase (A-specific), EC 1.3.1.0
   NADPH + H+ + 8-methyl-trans-dec-2-enoyl-ACP => NADP + 8-methyl-decanoyl-ACP  (cytosol)

117. 8-methyl-decanoyl-ACP:malonyl-[acyl-carrier-protein] C-acyltransferase (decarboxylating), EC 2.3.1.0
   Malonyl-acyl-carrierprotein- + 8-methyl-decanoyl-ACP => CO2 + ACP + 10-methyl-3-oxo-dodecanoyl-ACP  (cytosol)
   Genes: 1256200_._3_._peg_._2301 and 1256200_._3_._peg_._2459

118. 10-methyl-3-oxo-dodecanoyl-ACP:NADP+ oxidoreductase, EC 1.1.1.0
   NADPH + H+ + 10-methyl-3-oxo-dodecanoyl-ACP => NADP + 10-methyl-3-hydroxy-dodecanoyl-ACP  (cytosol)

119. 10-methyl-3-hydroxy-dodecanoyl-ACP hydro-lyase, EC 4.2.1.0
   10-methyl-3-hydroxy-dodecanoyl-ACP => H2O + 10-methyl-trans-dodec-2-enoyl-ACP  (cytosol)

120. 10-methyl-trans-dodec-2-enoyl-ACP:NADP+ oxidoreductase (A-specific), EC 1.3.1.0
   NADPH + H+ + 10-methyl-trans-dodec-2-enoyl-ACP => NADP + 10-methyl-dodecanoyl-ACP  (cytosol)

121. 10-methyl-dodecanoyl-ACP:malonyl-[acyl-carrier-protein] C-acyltransferase (decarboxylating), EC 2.3.1.0
   Malonyl-acyl-carrierprotein- + 10-methyl-dodecanoyl-ACP => CO2 + ACP + 12-methyl-3-oxo-tetra-decanoyl-ACP  (cytosol)
   Genes: 1256200_._3_._peg_._2301 and 1256200_._3_._peg_._2459

122. 12-methyl-3-oxo-tetra-decanoyl-ACP:NADP+ oxidoreductase, EC 1.1.1.0
   NADPH + H+ + 12-methyl-3-oxo-tetra-decanoyl-ACP => NADP + 12-methyl-3-hydroxy-tetra-decanoyl-ACP  (cytosol)

123. 12-methyl-3-hydroxy-tetra-decanoyl-ACP hydro-lyase, EC 4.2.1.0
   12-methyl-3-hydroxy-tetra-decanoyl-ACP => H2O + 12-methyl-trans-tetra-dec-2-enoyl-ACP  (cytosol)

124. 12-methyl-trans-tetra-dec-2-enoyl-ACP:NADP+ oxidoreductase (A-specific), EC 1.3.1.0
   NADPH + H+ + 12-methyl-trans-tetra-dec-2-enoyl-ACP => NADP + 12-methyl-tetra-decanoyl-ACP  (cytosol)

125. 12-methyl-tetra-decanoyl-ACP:malonyl-[acyl-carrier-protein] C-acyltransferase (decarboxylating), EC 2.3.1.0
   Malonyl-acyl-carrierprotein- + 12-methyl-tetra-decanoyl-ACP => CO2 + ACP + 14-methyl-3-oxo-hexa-decanoyl-ACP  (cytosol)
   Genes: 1256200_._3_._peg_._2301 and 1256200_._3_._peg_._2459

126. 14-methyl-3-oxo-hexa-decanoyl-ACP:NADP+ oxidoreductase, EC 1.1.1.0
   NADPH + H+ + 14-methyl-3-oxo-hexa-decanoyl-ACP => NADP + 14-methyl-3-hydroxy-hexa-decanoyl-ACP  (cytosol)

127. 14-methyl-3-hydroxy-hexa-decanoyl-ACP hydro-lyase, EC 4.2.1.0
   14-methyl-3-hydroxy-hexa-decanoyl-ACP => H2O + 14-methyl-trans-hexa-dec-2-enoyl-ACP  (cytosol)

128. 14-methyl-trans-hexa-dec-2-enoyl-ACP:NADP+ oxidoreductase (A-specific), EC 1.3.1.0
   NADPH + H+ + 14-methyl-trans-hexa-dec-2-enoyl-ACP => NADP + 14-methyl-hexa-decanoyl-ACP  (cytosol)

129. DNA replication
   => DNA replication  (cytosol)
   Genes: (1256200_._3_._peg_._1353 or 1256200_._3_._peg_._1354) and (1256200_._3_._peg_._1675 or 1256200_._3_._peg_._2857) and (1256200_._3_._peg_._2615 or 1256200_._3_._peg_._2617) and 1256200_._3_._peg_._1055 and 1256200_._3_._peg_._1061 and 1256200_._3_._peg_._1165 and 1256200_._3_._peg_._12 and 1256200_._3_._peg_._1330 and 1256200_._3_._peg_._1331 and 1256200_._3_._peg_._1352 and 1256200_._3_._peg_._1448 and 1256200_._3_._peg_._1613 and 1256200_._3_._peg_._1756 and 1256200_._3_._peg_._2403 and 1256200_._3_._peg_._274 and 1256200_._3_._peg_._275 and 1256200_._3_._peg_._280 and 1256200_._3_._peg_._281 and 1256200_._3_._peg_._415

130. ATP:guanidinoethyyl-methyl-phosphate phosphotransferase, EC 2.7.3.7
   ATP + Guanidinoethyl methyl phosphate <=> ADP + H+ + N'-Phosphoguanidinoethyl methyl phosphate  (cytosol)
   Genes: 1256200_._3_._peg_._783

131. ATP:D-ribose-5-phosphate 1-phosphotransferase, EC 2.7.1.18
   ATP + H+ + ribose-5-phosphate <=> ADP + Ribose 1,5-bisphosphate  (cytosol)
   Genes: 1256200_._3_._peg_._2058

132. isopentadecanoyl-lipoteichoic acid synthesis (n=24), linked, glucose substituted, EC 2.4.1.52
   24 UDP-glucose + Isopentadecanoyllipoteichoic acid (n=24), linked, unsubstituted <=> 24 UDP + Isopentadecanoyllipoteichoic acid (n=24), linked, glucose substituted  (cytosol)
   Genes: 1256200_._3_._peg_._757 or 1256200_._3_._peg_._758

133. rxn03463, EC 2.4.99.8
   CMP-N-acetylneuraminate + GT1a <=> CMP + H+ + GQ1  (cytosol)
   Genes: 1256200_._3_._peg_._403

134. Acylneuraminyl hydrolase, EC 3.2.1.18
   Neu5Ac + GT1b <=> H2O + GQ1  (cytosol)
   Genes: 1256200_._3_._peg_._1492 or 1256200_._3_._peg_._2470

135. Lactose galactohydrolase, EC 3.2.1.108, 3.2.1.23
   H2O + LACT <=> D-Glucose + Galactose  (cytosol)
   Genes: 1256200_._3_._peg_._1019 or 1256200_._3_._peg_._1019

136. Maltodextrin glucosidase (maltopentaose)
   H2O + Maltopentaose <=> D-Glucose + Maltotetraose  (cytosol)
   Genes: 1256200_._3_._peg_._1849 or 1256200_._3_._peg_._1850 or 1256200_._3_._peg_._1901 or 1256200_._3_._peg_._1902

137. D-Glucose-1-phosphate:D-glucose-1-phosphate 6-phosphotransferase, EC 2.7.1.41
   2 H+ + 2 Glucose-1-phosphate <=> D-Glucose + D-glucose-1,6-biphosphate  (cytosol)
   Genes: 1256200_._3_._peg_._716 or 1256200_._3_._peg_._717

138. Maltodextrin glucosidase (maltohexaose)
   H2O + Maltohexaose <=> D-Glucose + Maltopentaose  (cytosol)
   Genes: 1256200_._3_._peg_._1849 or 1256200_._3_._peg_._1850 or 1256200_._3_._peg_._1901 or 1256200_._3_._peg_._1902

139. Maltodextrin glucosidase (maltotetraose)
   H2O + Maltotetraose <=> D-Glucose + Amylotriose  (cytosol)
   Genes: 1256200_._3_._peg_._1849 or 1256200_._3_._peg_._1850 or 1256200_._3_._peg_._1901 or 1256200_._3_._peg_._1902

140. D-glucose aldose-ketose-isomerase, EC 5.3.1.5
   D-Glucose <=> D-Fructose  (cytosol)
   Genes: 1256200_._3_._peg_._211

141. Maltodextrin glucosidase (maltoheptaose)
   H2O + Maltoheptaose <=> D-Glucose + Maltohexaose  (cytosol)
   Genes: 1256200_._3_._peg_._1849 or 1256200_._3_._peg_._1850 or 1256200_._3_._peg_._1901 or 1256200_._3_._peg_._1902

142. beta-glucosidase (methyl-alpha-D-glucoside), EC 3.2.1.21
   H2O + alpha-Methyl-D-glucoside <=> D-Glucose + Methanol  (cytosol)
   Genes: 1256200_._3_._peg_._1492 or 1256200_._3_._peg_._2470

143. beta-glucosidase, EC 3.2.1.21
   H2O + beta-Methylglucoside <=> D-Glucose + Methanol  (cytosol)
   Genes: 1256200_._3_._peg_._1492 or 1256200_._3_._peg_._2470

144. Gal-beta1->3GalNAc-beta1->4Gal-beta1->4Glc-beta1->1'Cer galactohydrolase, EC 3.2.1.23
   H2O + GA1 <=> Galactose + GA2  (cytosol)
   Genes: 1256200_._3_._peg_._1019

145. rxn06752, EC 3.2.1.18
   H2O + GM2 <=> Neu5Ac + GA2  (cytosol)
   Genes: 1256200_._3_._peg_._1492 or 1256200_._3_._peg_._2470

146. rxn06394, EC 3.2.1.18
   Neu5Ac + LacCer <=> H2O + GM3  (cytosol)
   Genes: 1256200_._3_._peg_._1492 or 1256200_._3_._peg_._2470

147. rxn03467, EC 3.2.1.18
   H2O + GT1b <=> Neu5Ac + GD1b  (cytosol)
   Genes: 1256200_._3_._peg_._1492 or 1256200_._3_._peg_._2470

148. rxn06760, EC 3.2.1.18
   Neu5Ac + GM1 <=> H2O + GD1a  (cytosol)
   Genes: 1256200_._3_._peg_._1492 or 1256200_._3_._peg_._2470